Histidine Biosynthesis in Nitrosococcus oceani ATCC 19707
Subsystem of Nitrosococcus oceani ATCC 19707 SEED model (ModelSEED/ProjectNotebooks), a genome-scale metabolic model of Nitrosococcus oceani ATCC 19707. It holds 9 reactions and 11 genes.

reaction | equation | compartment | EC | gene rule | PMID
rxn02320: 5-Amino-2-oxopentanoate:2-oxoglutarate aminotransferase | 2-Oxoglutarate + L-histidinol-phosphate <=> L-Glutamate + imidazole acetol-phosphate | cytosol | 2.6.1.9 | peg.2925 and peg.6 | -
rxn02160: L-Histidinol-phosphate phosphohydrolase | H2O + L-histidinol-phosphate => Phosphate + H+ + L-Histidinol | cytosol | 3.1.3.15 | peg.465 | -
rxn02159: L-Histidinol:NAD+ oxidoreductase | NAD + L-Histidinol <=> NADH + H+ + L-Histidinal | cytosol | 1.1.1.23 | peg.2926 | -
rxn00863: L-Histidinal:NAD+ oxidoreductase | H2O + NAD + L-Histidinal <=> NADH + 2 H+ + L-Histidine | cytosol | 1.1.1.23 | peg.2926 | -
rxn00789: 1-(5-Phospho-D-ribosyl)-ATP:pyrophosphate phosphoribosyl-transferase | ATP + PRPP => PPi + Phosphoribosyl-ATP | cytosol | 2.4.2.17 | peg.2346 and peg.2927 | -
rxn02834: Phosphoribosyl-ATP pyrophosphohydrolase | H2O + Phosphoribosyl-ATP => PPi + Phosphoribosyl-AMP | cytosol | 3.6.1.31 | peg.2073 and peg.2074 | -
rxn02835: 1-(5-phospho-D-ribosyl)-AMP 1,6-hydrolase | H2O + Phosphoribosyl-AMP <=> phosphoribosylformiminoaicar-phosphate | cytosol | 3.5.4.19 | peg.2073 and peg.2074 | -
rxn03135: Imidazole-glycerol-3-phosphate synthase | L-Glutamine + phosphoribulosylformimino-AICAR-phosphate => L-Glutamate + H+ + D-erythro-imidazol-glycerol-phosphate + AICAR | cytosol | 2.4.2.- | peg.2070 and peg.2072 | -
rxn02473: D-erythro-1-(Imidazol-4-yl)glycerol 3-phosphate hydro-lyase | D-erythro-imidazol-glycerol-phosphate => H2O + imidazole acetol-phosphate | cytosol | 4.2.1.19 | peg.2069 | -

Genes: peg.2925, peg.6, peg.465, peg.2926, peg.2346, peg.2927, peg.2073, peg.2074, peg.2069, peg.2070, peg.2072